# Cardiolipin Biosynthesis CL(10:0/18:2(9Z,11Z)/20:0/25:0) (SMP0178778, PW180470)

Organism: Homo sapiens
Category: Metabolic

## Description
Cardiolipin (CL) is an important component of the inner mitochondrial membrane where it constitutes about 20% of the total lipid composition. It is essential for the optimal function of numerous enzymes that are involved in mitochondrial energy metabolism (Wikipedia). Cardiolipin biosynthesis occurs mainly in the mitochondria, but there also exists an alternative synthesis route for CDP-diacylglycerol that takes place in the endoplasmic reticulum. This second route may supplement this pathway. All membrane-localized enzymes are coloured dark green in the image. First, dihydroxyacetone phosphate (or glycerone phosphate) from glycolysis is used by the cytosolic enzyme glycerol-3-phosphate dehydrogenase [NAD(+)] to synthesize sn-glycerol 3-phosphate. Second, the mitochondrial outer membrane enzyme glycerol-3-phosphate acyltransferase esterifies an acyl-group to the sn-1 position of sn-glycerol 3-phosphate to form 1-acyl-sn-glycerol 3-phosphate (lysophosphatidic acid or LPA). Third, the enzyme 1-acyl-sn-glycerol-3-phosphate acyltransferase converts LPA into phosphatidic acid (PA or 1,2-diacyl-sn-glycerol 3-phosphate) by esterifying an acyl-group to the sn-2 position of the glycerol backbone. PA is then transferred to the inner mitochondrial membrane to continue cardiolipin synthesis. Fourth, magnesium-dependent phosphatidate cytidylyltransferase catalyzes the conversion of PA into CDP-diacylglycerol. Fifth, CDP-diacylglycerol--glycerol-3-phosphate 3-phosphatidyltransferase synthesizes phosphatidylglycerophosphate (PGP). Sixth, phosphatidylglycerophosphatase and protein-tyrosine phosphatase dephosphorylates PGP to form phosphatidylglycerol (PG). Last, cardiolipin synthase catalyzes the synthesis of cardiolipin by transferring a phosphatidyl group from a second CDP-diacylglycerol to PG. It requires a divalent metal cation cofactor.

## Reactions among these elements
1. Dihydroxyacetone phosphate + NADH => Glycerol 3-phosphate + NAD; enzyme: Glycerol-3-phosphate dehydrogenase [NAD(+)], cytoplasmic (GPD1)
2. Decanoyl-CoA + Glycerol 3-phosphate => Coenzyme A + LysoPA(10:0/0:0); enzyme: Glycerol-3-phosphate acyltransferase (GPAM), glycerol-3-phosphate acyltransferase

## Proteins
Glycerol-3-phosphate dehydrogenase [NAD(+)], cytoplasmic (GPD1, P21695); 1-Acyl-sn-glycerol-3-phosphate acyltransferase epsilon (AGPAT5, Q9NUQ2); Phosphatidate cytidylyltransferase 2 (CDS2, O95674); CDP-diacylglycerol--glycerol-3-phosphate 3-phosphatidyltransferase, mitochondrial (PGS1, Q32NB8); Phosphatidylglycerophosphatase and protein-tyrosine phosphatase 1 (PTPMT1, Q8WUK0); Cardiolipin synthase (CRLS1, Q9UJA2); Glycerol-3-phosphate acyltransferase

## Genes in the diagram
GPAM

## Metabolites
(9Z,11Z)-Octadecadienoyl-CoA; CDP-DG(20:0/25:0); Coenzyme A; Cytidine monophosphate; Cytidine triphosphate; Decanoyl-CoA; Dihydroxyacetone phosphate; Glycerol 3-phosphate; Hydrogen Ion; LysoPA(10:0/0:0); NAD; NADH; PG(16:0/16:0); Phosphate; Pyrophosphate; Water

## References
PMID 16678169, PMID 21173190, PMID 22409430, PMID 16460752, PMID 24549054, PMID 7772607, PMID 14702039, PMID 17974005